712118.0 (lanl/friendlyNets): superpathway of chorismate metabolism
Organism: Actinomyces sp. oral taxon 172
4 reactions and 3 genes.
The model file names no subsystems; reactions are grouped by the subsystem or pathway that their identifiers have in BiGG, VMH, KEGG or MetaCyc, so a group may be only a fragment of its pathway.

1. 1,4-dihydroxy-2-naphthoate octaprenyltransferase, EC 2.5.1.74
   1-4-Dihydroxy-2-naphthoate + Farnesylfarnesylgeraniol → CO2 + 2-Demethylmenaquinol 8 + PPi  (cytosol)
   Genes: ERH27431.1

2. S-adenosylmethione:2-demthylmenaquinole methyltransferase (menaquinone 8), EC 2.1.1.163
   S-Adenosyl-L-methionine + 2-Demethylmenaquinol 8 ⇌ S-Adenosyl-homocysteine + H+ + Menaquinol 8  (cytosol)
   Genes: ERH28991.1

3. GTP 7,8-8,9-dihydrolase, EC 3.5.4.16
   H2O + GTP → Formate + H+ + 7,8-Dihydroneopterin 3'-triphosphate  (cytosol)
   Genes: ERH26049.1

4. 5-demethylubiquinone-8 methyltransferase, EC 2.1.1.64
   S-Adenosyl-L-methionine + 2-Octaprenyl-3-methyl-5-hydroxy-6-methoxy-1,4-benzoquinone → S-Adenosyl-homocysteine + H+ + Ubiquinol-8  (cytosol)

Genes: ERH27431.1, ERH26049.1, ERH28991.1